# Phosphatidylcholine Biosynthesis PC(18:3(9Z,12Z,15Z)/24:0) (SMP0080692, PW081708)

Organism: Bos taurus
Category: Metabolite Pathway / Metabolic
Propagated by homology from SMP0014532

## Steps
1. PS(18:3(9Z,12Z,15Z)/24:0) => PE(18:3(9Z,12Z,15Z)/24:0) + Carbon dioxide; catalyst: Phosphatidylserine decarboxylase proenzyme, mitochondrial (PISD)
2. Transport: PE(18:3(9Z,12Z,15Z)/24:0) [Mitochondrial Inner Membrane] => PE(18:3(9Z,12Z,15Z)/24:0) [Mitochondrial membrane]
3. Transport: PE(18:3(9Z,12Z,15Z)/24:0) [Endoplasmic Reticulum Membrane] => PE(18:3(9Z,12Z,15Z)/24:0) [Mitochondrial membrane]
4. PE(18:3(9Z,12Z,15Z)/24:0) + S-Adenosylmethionine => PE-NMe(18:3(9Z,12Z,15Z)/24:0) + S-Adenosylhomocysteine; catalyst: Phosphatidylethanolamine N-methyltransferase (PEMT)
5. PE-NMe(18:3(9Z,12Z,15Z)/24:0) + S-Adenosylmethionine => S-Adenosylhomocysteine + PE-NMe2(18:3(9Z,12Z,15Z)/24:0); catalyst: Phosphatidylethanolamine N-methyltransferase (PEMT); EC 2.1.1.71
6. PE-NMe2(18:3(9Z,12Z,15Z)/24:0) + S-Adenosylmethionine => S-Adenosylhomocysteine + PC(18:3(9Z,12Z,15Z)/24:0); catalyst: Phosphatidylethanolamine N-methyltransferase (PEMT); EC 2.1.1.71
7. Transport: PC(18:3(9Z,12Z,15Z)/24:0) [Endoplasmic Reticulum Membrane] => PC(18:3(9Z,12Z,15Z)/24:0) [Mitochondrial membrane]
8. Ethanolamine + Adenosine triphosphate => Adenosine diphosphate + Hydrogen Ion + O-Phosphoethanolamine; catalyst: Choline kinase alpha (CHKA); EC 2.7.1.82
9. Cytidine triphosphate + O-Phosphoethanolamine => CDP-Ethanolamine + Pyrophosphate; catalyst: Ethanolamine-phosphate cytidylyltransferase (PCYT2); EC 2.7.7.14
10. DG(18:3(9Z,12Z,15Z)/24:0/0:0) + CDP-Ethanolamine => Cytidine monophosphate + PE(18:3(9Z,12Z,15Z)/24:0); catalyst: Ethanolaminephosphotransferase 1 (SELENOI)
11. Choline + Adenosine triphosphate => Adenosine diphosphate + Phosphorylcholine; catalyst: Choline kinase alpha (CHKA)
12. Cytidine triphosphate + Phosphorylcholine => CDP-Choline + Pyrophosphate; catalyst: Ethanolamine-phosphate cytidylyltransferase (PCYT2); EC 2.7.7.15
13. DG(18:3(9Z,12Z,15Z)/24:0/0:0) + CDP-Choline => Cytidine monophosphate + Hydrogen Ion + PC(18:3(9Z,12Z,15Z)/24:0); catalyst: Ethanolaminephosphotransferase 1 (SELENOI)

## Proteins
Phosphatidylethanolamine N-methyltransferase (PEMT, Q7YRH6); Phosphatidylserine decarboxylase proenzyme, mitochondrial (PISD, Q58DH2); Ethanolamine-phosphate cytidylyltransferase (PCYT2, Q5EA75); Choline kinase alpha (CHKA, F1MI39); Ethanolaminephosphotransferase 1 (SELENOI, Q17QM4)

## Metabolites
Adenosine diphosphate; Adenosine triphosphate; CDP-Choline; CDP-Ethanolamine; Carbon dioxide; Choline; Cytidine monophosphate; Cytidine triphosphate; DG(18:3(9Z,12Z,15Z)/24:0/0:0); Ethanolamine; Hydrogen Ion; O-Phosphoethanolamine; PC(18:3(9Z,12Z,15Z)/24:0); PE(18:3(9Z,12Z,15Z)/24:0); PE-NMe(18:3(9Z,12Z,15Z)/24:0); PE-NMe2(18:3(9Z,12Z,15Z)/24:0); PS(18:3(9Z,12Z,15Z)/24:0); Phosphorylcholine; Pyrophosphate; S-Adenosylhomocysteine; S-Adenosylmethionine

## Description
Phosphatidylcholines (PC) are a class of phospholipids that incorporate a phosphocholine headgroup into a diacylglycerol backbone. They are the most abundant phospholipid in eukaryotic cell membranes and has both structural and signalling roles. In eukaryotes, there exist two phosphatidylcholine biosynthesis pathways: the Kennedy pathway and the methylation pathway. The Kennedy pathway begins with the direct phosphorylation of free choline into phosphocholine followed by conversion into CDP-choline and subsequently phosphatidylcholine. It is the major synthesis route in animals. The methylation pathway involves the 3 successive methylations of phosphatidylethanolamine to form phosphatidylcholine. The first reaction of the Kennedy pathway involves the cytosol-localized enzyme choline/ethanolamine kinase catalyzing the conversion of choline into phosphocholine. Second, choline-phosphate cytidylyltransferase, localized to the endoplasmic reticulum membrane, catalyzes the conversion of phosphocholine to CDP-choline. Last, choline/ethanolaminephosphotransferase catalyzes phosphatidylcholine biosynthesis from CDP-choline. It requires either magnesium or manganese ions as cofactors. A parallel Kennedy pathway forms phosphatidylethanolamine from ethanolamine - the only difference being a different enzyme, ethanolamine-phosphate cytidylyltransferase, catalyzing the second step. Phosphatidylethanolamine is also synthesized from phosphatidylserine in the mitochondrial membrane by phosphatidylserine decarboxylase. Phosphatidylethanolamine funnels into the methylation pathway in which phosphatidylethanolamine N-methyltransferase (PEMT) then catalyzes three sequential N-methylation steps to convert phosphatidylethanolamine to phosphatidylcholine. PEMT uses S-adenosyl-L-methionine as a methyl donor.

## References
PMID 16305752, PMID 19393038, PMID 6859873